ecoli_k12_genome (kshitijtandon/fisabio-gapseq-workshop): 1,5-anhydrofructose degradation
Organism: an organism or community that the file does not name
7 reactions and 4 genes.

- D-glucose-6-phosphate <-> D-fructose-6-phosphate in the cytosol. D-glucose-6-phosphate aldose-ketose-isomerase (EC 5.3.1.9), encoded by NP_418449.1. KEGG R00771; MetaNetX MNXR106678.
- D-mannose-6-phosphate <-> D-fructose-6-phosphate in the cytosol. D-mannose-6-phosphate aldose-ketose-isomerase (EC 5.3.1.8), encoded by NP_416130.3. KEGG R00772; MetaNetX MNXR106679.
- beta-D-Glucose 6-phosphate <-> D-fructose-6-phosphate in the cytosol. beta-D-Glucose 6-phosphate ketol-isomerase (EC 5.3.1.9), encoded by NP_418449.1.
- ATP + D-Mannose -> H+ + ADP + D-mannose-6-phosphate in the cytosol. ATP:D-mannose 6-phosphotransferase (EC 2.7.1.7), encoded by NP_414928.2 or NP_415637.1. KEGG R01326; MetaNetX MNXR95795.
- D-mannose-6-phosphate <-> 6-O-phosphonato-beta-D-fructofuranose in the cytosol. D-mannose-6-phosphate aldose-ketose-isomerase (EC 5.3.1.8), encoded by NP_416130.3.
- 6-O-phosphonato-alpha-D-glucopyranose <-> 6-O-phosphonato-beta-D-fructofuranose in the cytosol. alpha-D-Glucose 6-phosphate ketol-isomerase (EC 5.3.1.9), encoded by NP_418449.1.
- D-glucose-6-phosphate <-> beta-D-Glucose 6-phosphate in the cytosol. alpha-D-Glucose 6-phosphate ketol-isomerase (EC 5.3.1.9), encoded by NP_418449.1.

Genes: NP_418449.1, NP_416130.3, NP_414928.2, NP_415637.1